Lreu_SD2112 (Lactobacillus_reuteri_MM41A_GEM): Methionine Metabolism
Organism: Limosilactobacillus reuteri
16 reactions and 18 genes.
The model file names no subsystems; reactions are grouped by the subsystem or pathway that their identifiers have in BiGG, VMH, KEGG or MetaCyc, so a group may be only a fragment of its pathway.

1. Methionine transaminase, EC 2.6.1.5, 2.6.1.57
   4-Methylthio-2-oxobutanoate + L-Glutamate ⇌ 2-Oxoglutarate + H+ + L-Methionine  (cytosol)
   Genes: HMPREF0538_RS05820

2. Methionine adenosyltransferase, EC 2.5.1.6
   ATP + H2O + L-Methionine → S-Adenosyl-L-methionine + Phosphate + Diphosphate  (cytosol)
   Genes: HMPREF0538_RS01510

3. Homocysteine S-methyltransferase, EC 2.1.1.-, 2.1.1.10
   S-Adenosyl-L-methionine + L-Homocysteine → S-Adenosyl-L-homocysteine + H+ + L-Methionine  (cytosol)
   Genes: HMPREF0538_RS09145 or HMPREF0538_RS00355

4. S-adenosylhomocysteine nucleosidase, EC 3.2.2.9
   S-Adenosyl-L-homocysteine + H2O → Adenine + S-Ribosyl-L-homocysteine  (cytosol)
   Genes: HMPREF0538_RS09230

5. S-ribosylhomocysteine cleavage enzyme, EC 4.4.1.21
   S-Ribosyl-L-homocysteine → 4,5-dihydroxy-2,3-pentanedione + L-Homocysteine  (cytosol)
   Genes: HMPREF0538_RS03635

6. O-Acetyl-L-homoserine acetate-lyase (adding methanethiol), EC 2.5.1.49
   O Acetyl L homoserine + Hydrogen sulfide ⇌ Acetate + H+ + L-Homocysteine  (cytosol)
   Genes: HMPREF0538_RS05325

7. Cystathionine beta synthase, EC 4.2.1.22
   L-Homocysteine + L-Serine → L-Cystathionine + H2O  (cytosol)
   Genes: HMPREF0538_RS03420

8. Cystathionine g lyase, EC 4.4.1.1
   L-Cystathionine + H2O → 2-Oxobutanoate + L-Cysteine + Ammonium  (cytosol)
   Genes: lp_3517_missing or HMPREF0538_RS07395

9. O-succinylhomoserine lyase (L-cysteine), EC 2.5.1.48
   L-Cysteine + O-Succinyl-L-homoserine → L-Cystathionine + H+ + Succinate  (cytosol)
   Genes: HMPREF0538_RS07395

10. Cystathionine b-lyase, EC 4.4.1.8
   L-Cystathionine + H2O → L-Homocysteine + Ammonium + Pyruvate  (cytosol)
   Genes: (HMPREF0538_RS07395 or lp_3517_missing) or (LAR_RS10090_missing or HMPREF0538_RS07395)

11. Homocysteine Methyltransferase, EC 2.1.1.10
   L-Homocysteine + S-Methyl-L-methionine → H+ + 2 L-Methionine  (cytosol)
   Genes: HMPREF0538_RS00355

12. Methionine g lyase, EC 4.4.1.11
   H2O + L-Methionine → 2-Oxobutanoate + Methanethiol + Ammonium  (cytosol)
   Genes: HMPREF0538_RS07395

13. Homoserine O trans acetylase, EC 2.3.1.31
   Acetyl-CoA + L-Homoserine ⇌ O Acetyl L homoserine + Coenzyme A  (cytosol)
   Genes: HMPREF0538_RS04825

14. Homoserine O-succinyltransferase, EC 2.3.1.46
   L-Homoserine + Succinyl-CoA → Coenzyme A + O-Succinyl-L-homoserine  (cytosol)
   Genes: HMPREF0538_RS04825

15. L-methionine-S-oxide reductase, EC 1.8.4.11, 1.8.4.13, 1.8.4.14
   L-Methionine Sulfoxide + Reduced thioredoxin → H2O + L-Methionine + Oxidized thioredoxin  (cytosol)
   Genes: (b3551_missing and b2582_missing) or (b2582_missing and HMPREF0538_RS00990) or (b3781_missing and HMPREF0538_RS00990) or (b3551_missing and b3781_missing)

16. L-methionine-R-sulfoxide reductase, EC 1.8.4.11, 1.8.4.13, 1.8.4.14
   L-methionine-R-sulfoxide + Reduced thioredoxin → H2O + L-Methionine + Oxidized thioredoxin  (cytosol)
   Genes: (b1832_missing and b3781_missing) or (b2582_missing and HMPREF0538_RS06690) or (b3781_missing and HMPREF0538_RS06690) or (b1832_missing and b2582_missing)

Genes: HMPREF0538_RS09230, HMPREF0538_RS05325, HMPREF0538_RS05820, lp_3517_missing, HMPREF0538_RS07395, LAR_RS10090_missing, HMPREF0538_RS03420, HMPREF0538_RS09145, HMPREF0538_RS00355, HMPREF0538_RS04825, HMPREF0538_RS01510, b3551_missing, b2582_missing, HMPREF0538_RS00990, b3781_missing, b1832_missing, HMPREF0538_RS06690, HMPREF0538_RS03635